One subsystem of P1_H11 (Mvgnu/glyclact), a genome-scale metabolic model of an organism or community that the file does not name: 16 reactions and 14 genes.
The model file names no subsystems; reactions are grouped by the subsystem or pathway that their identifiers have in BiGG, VMH, KEGG or MetaCyc, so a group may be only a fragment of its pathway.

1. L arabinitol transport via passive diffusion
   L Arabinitol [extracellular space] ⇌ L Arabinitol [cytosol]

2. Acetaldehyde reversible transport
   Acetaldehyde [extracellular space] ⇌ Acetaldehyde [cytosol]
   Genes: none (spontaneous)

3. N-acetyl-D-mannosamine transport via PTS
   N-Acetyl-D-mannosamine [extracellular space] + Phosphoenolpyruvate [cytosol] → N-Acetyl-D-mannosamine 6-phosphate [cytosol] + Pyruvate [cytosol]
   Genes: NHGGOKFI_01700

4. L cysteine reversible transport via proton symport
   L-Cysteine [extracellular space] + H+ [extracellular space] → L-Cysteine [cytosol] + H+ [cytosol]
   Genes: NHGGOKFI_00542

5. Deoxyribose transport via ABC system
   ATP [cytosol] + Deoxyribose [extracellular space] + H2O [cytosol] → ADP [cytosol] + Deoxyribose [cytosol] + H+ [cytosol] + Phosphate [cytosol]
   Genes: NHGGOKFI_03522 and NHGGOKFI_03523 and NHGGOKFI_03524

6. Iron  II  transport
   Fe2+ [extracellular space] → Fe2+ [cytosol]
   Genes: NHGGOKFI_03384 or NHGGOKFI_03553

7. Fructose transport via PEP:Pyr PTS (f6p generating)
   D-Fructose [extracellular space] + Phosphoenolpyruvate [cytosol] → D-Fructose 6-phosphate [cytosol] + Pyruvate [cytosol]
   Genes: NHGGOKFI_01340 or (NHGGOKFI_01338 and NHGGOKFI_01534) or (NHGGOKFI_01339 and NHGGOKFI_01340 and NHGGOKFI_01341)

8. Guanine transport
   Guanine [extracellular space] ⇌ Guanine [cytosol]
   Genes: NHGGOKFI_02818

9. Octadecenoate  n C181  transport in via uniport
   Octadecenoate (n-C18:1) [extracellular space] ⇌ Octadecenoate (n-C18:1) [cytosol]

10. Phenylacetaldehyde transport  extracellular
   Phenylacetaldehyde [cytosol] ⇌ Phenylacetaldehyde [extracellular space]

11. Heme transport
   Protoheme [extracellular space] ⇌ Protoheme [cytosol]

12. Spermidine transport in via proton antiport
   H+ [extracellular space] + Spermidine [cytosol] → H+ [cytosol] + Spermidine [extracellular space]
   Genes: NHGGOKFI_02878

13. Thymine reversible transport via facilated diffusion
   Thymine [extracellular space] ⇌ Thymine [cytosol]
   Genes: NHGGOKFI_02818

14. Uracil transport via facilated diffusion
   Uracil [extracellular space] ⇌ Uracil [cytosol]
   Genes: NHGGOKFI_02818

15. D xylose reversible transport
   D-Xylose [extracellular space] ⇌ D-Xylose [cytosol]
   Genes: NHGGOKFI_01339

16. Major Facilitator(MFS) TCDB:2.A.1.44.1
   L-Homoserine [extracellular space] ⇌ L-Homoserine [cytosol]

Genes: NHGGOKFI_01700, NHGGOKFI_00542, NHGGOKFI_03522, NHGGOKFI_03523, NHGGOKFI_03524, NHGGOKFI_03384, NHGGOKFI_03553, NHGGOKFI_01340, NHGGOKFI_01338, NHGGOKFI_01534, NHGGOKFI_01339, NHGGOKFI_01341, NHGGOKFI_02818, NHGGOKFI_02878

Subsystem: Transport, extracellular